C_beijerinckii_791 (DriesClose/Validation-PaRMMoSaHN): valproate beta-oxidation
Organism: an organism or community that the file does not name
66 reactions and 14 genes.

1. Succinyl-CoA:acetyl-CoA C-acyltransferase (rxn00598_c0), EC 2.3.1.9, 2.3.1.16
   CoA + 3-Oxoadipyl-CoA → Acetyl-CoA + Succinyl-CoA  (cytosol)
   Genes: HFBJIN_02335 or HFBJIN_18645

2. acetyl-CoA:propanoyl-CoA 2-C-acetyltransferase (rxn00676_c0), EC 2.3.1.9, 2.3.1.16
   Acetyl-CoA + Propionyl-CoA ⇌ CoA + 2-Methylacetoacetyl-CoA  (cytosol)
   Genes: HFBJIN_02335 or HFBJIN_18645

3. butanoyl-CoA:acetyl-CoA C-butanoyltransferase (rxn00874_c0), EC 2.3.1.9, 2.3.1.16
   Acetyl-CoA + Butyryl-CoA ⇌ CoA + 3-Oxohexanoyl-CoA  (cytosol)
   Genes: HFBJIN_02335 or HFBJIN_18645

4. (S)-Hydroxyhexanoyl-CoA:NAD+ oxidoreductase (rxn03249_c0), EC 1.1.1.35
   NAD + (S)-Hydroxyhexanoyl-CoA ⇌ H+ + NADH + 3-Oxohexanoyl-CoA  (cytosol)
   Genes: HFBJIN_01740 or HFBJIN_05825 or HFBJIN_19555

5. Octanoyl-CoA:acetyl-CoA C-acyltransferase (rxn02680_c0), EC 2.3.1.9, 2.3.1.16
   Acetyl-CoA + Octanoyl-CoA ⇌ CoA + 3-Oxodecanoyl-CoA  (cytosol)
   Genes: HFBJIN_02335 or HFBJIN_18645

6. (S)-Hydroxydecanoyl-CoA:NAD+ oxidoreductase (rxn03244_c0), EC 1.1.1.35
   NAD + (S)-Hydroxydecanoyl-CoA ⇌ H+ + NADH + 3-Oxodecanoyl-CoA  (cytosol)
   Genes: HFBJIN_01740 or HFBJIN_05825 or HFBJIN_19555

7. myristoyl-CoA:acetylCoA C-myristoyltransferase (rxn02804_c0), EC 2.3.1.9, 2.3.1.16
   Acetyl-CoA + Myristoyl-CoA ⇌ CoA + 3-Oxopalmitoyl-CoA  (cytosol)
   Genes: HFBJIN_02335 or HFBJIN_18645

8. (S)-3-Hydroxyhexadecanoyl-CoA:NAD+ oxidoreductase (rxn03239_c0), EC 1.1.1.35
   NAD + (S)-3-Hydroxyhexadecanoyl-CoA ⇌ H+ + NADH + 3-Oxopalmitoyl-CoA  (cytosol)
   Genes: HFBJIN_01740 or HFBJIN_05825 or HFBJIN_19555

9. Decanoyl-CoA:acetyl-CoA C-acyltransferase (rxn03243_c0), EC 2.3.1.9, 2.3.1.16
   Acetyl-CoA + Decanoyl-CoA ⇌ CoA + 3-Oxododecanoyl-CoA  (cytosol)
   Genes: HFBJIN_02335 or HFBJIN_18645

10. (S)-3-Hydroxydodecanoyl-CoA:NAD+ oxidoreductase (rxn03242_c0), EC 1.1.1.35
   NAD + (S)-3-Hydroxydodecanoyl-CoA ⇌ H+ + NADH + 3-Oxododecanoyl-CoA  (cytosol)
   Genes: HFBJIN_01740 or HFBJIN_05825 or HFBJIN_19555

11. Hexanoyl-CoA:acetyl-CoA C-acyltransferase (rxn03248_c0), EC 2.3.1.9, 2.3.1.16
   Acetyl-CoA + Hexanoyl-CoA ⇌ CoA + 3-Oxooctanoyl-CoA  (cytosol)
   Genes: HFBJIN_02335 or HFBJIN_18645

12. (S)-Hydroxyoctanoyl-CoA:NAD+ oxidoreductase (rxn03246_c0), EC 1.1.1.35
   NAD + (S)-Hydroxyoctanoyl-CoA ⇌ H+ + NADH + 3-Oxooctanoyl-CoA  (cytosol)
   Genes: HFBJIN_01740 or HFBJIN_05825 or HFBJIN_19555

13. rxn03796 (rxn03796_c0), EC 2.3.1.9, 2.3.1.16
   CoA + Benzoyl acetyl-CoA ⇌ H+ + Acetyl-CoA + Benzoyl-CoA  (cytosol)
   Genes: HFBJIN_02335 or HFBJIN_18645

14. Acyl-CoA:acetyl-CoA C-acyltransferase (rxn05831_c0), EC 2.3.1.9, 2.3.1.16
   Acetyl-CoA + Acyl-CoA ⇌ CoA + 3-Oxoacyl-CoA  (cytosol)
   Genes: HFBJIN_02335 or HFBJIN_18645

15. (3S)-3-Hydroxyacyl-CoA:NAD+ oxidoreductase (rxn06037_c0), EC 1.1.1.35
   NAD + (S)-3-Hydroxyacyl-CoA ⇌ H+ + NADH + 3-Oxoacyl-CoA  (cytosol)
   Genes: HFBJIN_01740 or HFBJIN_05825 or HFBJIN_19555

16. Lauroyl-CoA:acetyl-CoA C-acyltransferase (rxn06510_c0), EC 2.3.1.9, 2.3.1.16
   Acetyl-CoA + Lauroyl-CoA ⇌ CoA + 3-Oxotetradecanoyl-CoA  (cytosol)
   Genes: HFBJIN_02335 or HFBJIN_18645

17. (S)-3-Hydroxytetradecanoyl-CoA:NAD+ oxidoreductase (rxn06777_c0), EC 1.1.1.35
   H+ + NADH + 3-Oxotetradecanoyl-CoA → NAD + (S)-3-Hydroxytetradecanoyl-CoA  (cytosol)
   Genes: HFBJIN_01740 or HFBJIN_05825 or HFBJIN_19555

18. (S)-3-Hydroxytetradecanoyl-CoA hydro-lyase (rxn03241_c0), EC 4.2.1.74
   (S)-3-Hydroxytetradecanoyl-CoA ⇌ H2O + (2E)-Tetradecenoyl-CoA  (cytosol)
   Genes: HFBJIN_01720 or HFBJIN_10555 or HFBJIN_23100

19. rxn07681 (rxn07681_c0), EC 2.3.1.9, 2.3.1.16
   Acetyl-CoA + OPC6-CoA ⇌ CoA + 3-Oxo-OPC8-CoA  (cytosol)
   Genes: HFBJIN_02335 or HFBJIN_18645

20. rxn07680 (rxn07680_c0), EC 1.1.1.35
   NAD + 3-Hydroxy-OPC8-CoA ⇌ H+ + NADH + 3-Oxo-OPC8-CoA  (cytosol)
   Genes: HFBJIN_01740 or HFBJIN_05825 or HFBJIN_19555

21. rxn07685 (rxn07685_c0), EC 2.3.1.9, 2.3.1.16
   Acetyl-CoA + OPC4-CoA ⇌ CoA + 3-Oxo-OPC6-CoA  (cytosol)
   Genes: HFBJIN_02335 or HFBJIN_18645

22. rxn07684 (rxn07684_c0), EC 1.1.1.35
   NAD + 3-Hydroxy-OPC6-CoA ⇌ H+ + NADH + 3-Oxo-OPC6-CoA  (cytosol)
   Genes: HFBJIN_01740 or HFBJIN_05825 or HFBJIN_19555

23. rxn07689 (rxn07689_c0), EC 2.3.1.9, 2.3.1.16
   Acetyl-CoA + (+)-7-Isojasmonic acid CoA ⇌ CoA + 3-Oxo-OPC4-CoA  (cytosol)
   Genes: HFBJIN_02335 or HFBJIN_18645

24. rxn07688 (rxn07688_c0), EC 1.1.1.35
   NAD + 3-Hydroxy-OPC4-CoA ⇌ H+ + NADH + 3-Oxo-OPC4-CoA  (cytosol)
   Genes: HFBJIN_01740 or HFBJIN_05825 or HFBJIN_19555

25. rxn07727 (rxn07727_c0), EC 2.3.1.9, 2.3.1.16
   Acetyl-CoA + (4Z,7Z,10Z,13Z,16Z,19Z)-Docosahexaenoyl-CoA ⇌ CoA + (6Z,9Z,12Z,15Z,18Z,21Z)-3-Oxotetracosahexa-6,9,12,15,18,21-enoyl-CoA  (cytosol)
   Genes: HFBJIN_02335 or HFBJIN_18645

26. rxn07743 (rxn07743_c0), EC 2.3.1.9, 2.3.1.16
   Acetyl-CoA + (4Z,7Z,10Z,13Z,16Z)-Docosapentaenoyl-CoA ⇌ CoA + (6Z,9Z,12Z,15Z,18Z)-3-Oxotetracosapenta-6,9,12,15,18-enoyl-CoA  (cytosol)
   Genes: HFBJIN_02335 or HFBJIN_18645

27. 7-methyl-3-oxo-6-octenoyl-CoA:acetyl-CoA C-acyltransferase (rxn07880_c0), EC 2.3.1.9, 2.3.1.16
   CoA + 7-Methyl-3-oxo-6-octenoyl-CoA ⇌ Acetyl-CoA + 5-Methylhex-4-enoyl-CoA  (cytosol)
   Genes: HFBJIN_02335 or HFBJIN_18645

28. 3-methylcrotonyl-CoA:acetyl-CoA C-acyltransferase (rxn07884_c0), EC 2.3.1.9, 2.3.1.16
   CoA + 5-Methyl-3-oxo-4-hexenoyl-CoA ⇌ H+ + Acetyl-CoA + Dimethylacryloyl-CoA  (cytosol)
   Genes: HFBJIN_02335 or HFBJIN_18645

29. 3-Hydroxyisopentyl-CoA hydro-lyase (rxn02888_c0), EC 4.2.1.17
   3-Hydroxyisovaleryl-CoA ⇌ H2O + H+ + Dimethylacryloyl-CoA  (cytosol)
   Genes: HFBJIN_01720 or HFBJIN_10555 or HFBJIN_23100

30. Butanoyl-CoA:oxygen 2-oxidoreductase (rxn00872_c0), EC 1.3.8.1
   Crotonyl-CoA + FADH2 → H+ + FAD + Butyryl-CoA  (cytosol)
   Genes: HFBJIN_01725 or HFBJIN_10560 or HFBJIN_14920 or HFBJIN_23090 or HFBJIN_26130

31. Butanoate:CoA ligase (AMP-forming) (rxn00873_c0), EC 6.2.1.3
   ATP + CoA + Butyrate → PPi + H+ + AMP + Butyryl-CoA  (cytosol)
   Genes: HFBJIN_10905

32. (S)-3-Hydroxybutanoyl-CoA:NAD+ oxidoreductase (rxn01451_c0), EC 1.1.1.35
   NAD + (S)-3-Hydroxybutyryl-CoA ⇌ H+ + NADH + Acetoacetyl-CoA  (cytosol)
   Genes: HFBJIN_01740 or HFBJIN_19555

33. 2-Methylpropanoyl-CoA:oxygen 2,3-oxidoreductase (rxn01923_c0), EC 1.3.8.1
   O2 + 2 Isobutyryl-CoA → 2 H2O + 2 Methacrylyl-CoA  (cytosol)
   Genes: HFBJIN_01725 or HFBJIN_10560 or HFBJIN_14920 or HFBJIN_23090 or HFBJIN_26130

34. (S)-3-Hydroxyisobutyryl-CoA hydro-lyase (rxn02949_c0), EC 4.2.1.17
   H2O + Methacrylyl-CoA ⇌ (S)-3-Hydroxyisobutyryl-CoA  (cytosol)
   Genes: HFBJIN_01720 or HFBJIN_10555 or HFBJIN_23100

35. Enoyl-CoA hydratase (rxn11152_c0), EC 4.2.1.17
   H2O + H+ + Methacrylyl-CoA ⇌ 3-Hydroxyisobutyryl-CoA  (cytosol)
   Genes: HFBJIN_01720 or HFBJIN_10555 or HFBJIN_23100

36. 3-Hydroxypropionyl-CoA hydro-lyase (rxn02181_c0), EC 4.2.1.116
   3-Hydroxypropanoyl-CoA ⇌ H2O + Acrylyl-CoA  (cytosol)
   Genes: HFBJIN_01720 or HFBJIN_10555 or HFBJIN_23100

37. (S)-3-Hydroxydodecanoyl-CoA hydro-lyase (rxn02911_c0), EC 4.2.1.74
   (S)-3-Hydroxydodecanoyl-CoA ⇌ H2O + (2E)-Dodecenoyl-CoA  (cytosol)
   Genes: HFBJIN_01720 or HFBJIN_10555 or HFBJIN_23100

38. (2S,3S)-3-Hydroxy-2-methylbutanoyl-CoA hydro-liase (rxn02934_c0), EC 4.2.1.17
   2-methyl-3-hydroxy-butyryl-CoA ⇌ H2O + Tiglyl-CoA  (cytosol)
   Genes: HFBJIN_01720 or HFBJIN_10555 or HFBJIN_23100

39. 2-methyl-branched-chain-acyl-CoA:NAD+ 2-oxidoreductase (rxn02267_c0), EC 1.3.8.5, 1.3.1.52
   H+ + NADH + Tiglyl-CoA → NAD + 2-Methylbutyryl-CoA  (cytosol)
   Genes: HFBJIN_01725 or HFBJIN_10560 or HFBJIN_14920 or HFBJIN_23090 or HFBJIN_26130

40. (S)-2-methylbutanoyl-CoA:oxygen 2,3-oxidoreductase (rxn02268_c0), EC 1.3.8.1
   O2 + 2 2-Methylbutyryl-CoA → 2 H2O + 2 Tiglyl-CoA  (cytosol)
   Genes: HFBJIN_01725 or HFBJIN_10560 or HFBJIN_14920 or HFBJIN_23090 or HFBJIN_26130

41. Enoyl-CoA-hydratase-1 (rxn13450_c0), EC 4.2.1.17
   H2O + H+ + Tiglyl-CoA ⇌ 3-Hydroxy-2-methyl-butyryl-CoA  (cytosol)
   Genes: HFBJIN_01720 or HFBJIN_10555 or HFBJIN_23100

42. (S)-3-Hydroxyhexadecanoyl-CoA hydro-lyase (rxn03240_c0), EC 4.2.1.74
   (S)-3-Hydroxyhexadecanoyl-CoA ⇌ H2O + (2E)-Hexadecenoyl-CoA  (cytosol)
   Genes: HFBJIN_01720 or HFBJIN_10555 or HFBJIN_23100

43. (S)-Hydroxydecanoyl-CoA hydro-lyase (rxn03245_c0), EC 4.2.1.74
   (S)-Hydroxydecanoyl-CoA ⇌ H2O + (2E)-Decenoyl-CoA  (cytosol)
   Genes: HFBJIN_01720 or HFBJIN_10555 or HFBJIN_23100

44. (S)-Hydroxyoctanoyl-CoA hydro-lyase (rxn03247_c0), EC 4.2.1.74
   (S)-Hydroxyoctanoyl-CoA ⇌ H2O + (2E)-Octenoyl-CoA  (cytosol)
   Genes: HFBJIN_01720 or HFBJIN_10555 or HFBJIN_23100

45. (S)-Hydroxyhexanoyl-CoA hydro-lyase (rxn03250_c0), EC 4.2.1.74
   (S)-Hydroxyhexanoyl-CoA ⇌ H2O + (2E)-Hexenoyl-CoA  (cytosol)
   Genes: HFBJIN_01720 or HFBJIN_10555 or HFBJIN_23100

46. Hexanoyl-CoA:(acceptor) 2,3-oxidoreductase (rxn03251_c0), EC 1.3.8.1
   H+ + FAD + Hexanoyl-CoA ⇌ FADH2 + (2E)-Hexenoyl-CoA  (cytosol)
   Genes: HFBJIN_01725 or HFBJIN_10560 or HFBJIN_14920 or HFBJIN_23090 or HFBJIN_26130

47. 3alpha,7alpha,24-trihydroxy-5beta-cholestanoyl-CoA:NAD+ oxidoreductase (rxn03287_c0), EC 1.1.1.35
   NAD + 3alpha,7alpha,24-Trihydroxy-5beta-cholestanoyl-CoA ⇌ H+ + NADH + 3alpha,7alpha-Dihydroxy-5beta-24-oxocholestanoyl-CoA  (cytosol)
   Genes: HFBJIN_01740 or HFBJIN_19555

48. acetyl-CoA C-acyltransferase, putative / 3-ketoacyl-CoA thiolase, putative (rxn03288_c0), EC 2.3.1.9, 2.3.1.16
   CoA + 3alpha,7alpha-Dihydroxy-5beta-24-oxocholestanoyl-CoA → Propionyl-CoA + Chenodeoxyglycocholoyl-CoA  (cytosol)
   Genes: HFBJIN_02335 or HFBJIN_18645

49. 3alpha,7alpha,12alpha,24-tetrahydroxy-5beta-cholestanoyl-CoA:NAD+ oxidoreductase (rxn03289_c0), EC 1.1.1.35
   NAD + 3alpha,7alpha,12alpha,24-Tetrahydroxy-5beta-cholestanoyl-CoA ⇌ H+ + NADH + 3alpha,7alpha,12alpha-Trihydroxy-5beta-24-oxocholestanoyl-CoA  (cytosol)
   Genes: HFBJIN_01740 or HFBJIN_19555

50. 3alpha,7alpha,12alpha,24-tetrahydroxy-5beta-cholestanoyl-CoA:NAD+ oxidoreductase (rxn15495_c0), EC 1.1.1.35
   NAD + (24R,25R)-3alpha,7alpha,12alpha,24-Tetrahydroxy-5beta-cholestan-26- oyl-CoA ⇌ H+ + NADH + 3alpha,7alpha,12alpha-Trihydroxy-5beta-24-oxocholestanoyl-CoA  (cytosol)
   Genes: HFBJIN_01740 or HFBJIN_19555

51. (3S)-3-Hydroxyacyl-CoA:NAD+ oxidoreductase (rxn03860_c0), EC 1.1.1.35
   NAD + (Hydroxymethylphenyl)succinyl-CoA ⇌ H+ + NADH + Benzoylsuccinyl-CoA  (cytosol)
   Genes: HFBJIN_01740 or HFBJIN_19555

52. cis-2-Methyl-5-isopropylhexa-2,5-dienoyl-CoA hydro-lyase (rxn04274_c0), EC 4.2.1.17
   H2O + cis-2-Methyl-5-isopropylhexa-2,5-dienoyl-CoA ⇌ 3-Hydroxy-2,6-dimethyl-5-methylene-heptanoyl-CoA  (cytosol)
   Genes: HFBJIN_01720 or HFBJIN_10555 or HFBJIN_23100

53. trans-2-Methyl-5-isopropylhexa-2,5-dienoyl-CoA hydro-lyase (rxn04275_c0), EC 4.2.1.17
   H2O + trans-2-Methyl-5-isopropylhexa-2,5-dienoyl-CoA ⇌ 3-Hydroxy-2,6-dimethyl-5-methylene-heptanoyl-CoA  (cytosol)
   Genes: HFBJIN_01720 or HFBJIN_10555 or HFBJIN_23100

54. (S)-3-hydroxyacyl-CoA:NAD+ oxidoreductase (rxn04750_c0), EC 1.1.1.35
   H+ + NADH + 3-Oxoadipyl-CoA → NAD + (3S)-3-Hydroxyadipyl-CoA  (cytosol)
   Genes: HFBJIN_01740 or HFBJIN_19555

55. (3S)-3-hydroxyacyl-CoA hydro-lyase (rxn04751_c0), EC 4.2.1.17
   H2O + 5-Carboxy-2-pentenoyl-CoA ⇌ H+ + (3S)-3-Hydroxyadipyl-CoA  (cytosol)
   Genes: HFBJIN_01720 or HFBJIN_10555 or HFBJIN_23100

56. (3S)-3-Hydroxyacyl-CoA hydro-lyase (rxn06216_c0), EC 4.2.1.74
   (S)-3-Hydroxyacyl-CoA ⇌ H2O + trans-2-Enoyl-CoA  (cytosol)
   Genes: HFBJIN_01720 or HFBJIN_10555 or HFBJIN_23100

57. (3R)-3-Hydroxyacyl-CoA hydro-lyase (rxn06347_c0), EC 4.2.1.17
   (R)-3-Hydroxyacyl-CoA ⇌ H2O + cis-2,3-Dehydroacyl-CoA  (cytosol)
   Genes: HFBJIN_01720 or HFBJIN_10555 or HFBJIN_23100

58. rxn07679 (rxn07679_c0), EC 4.2.1.74
   3-Hydroxy-OPC8-CoA ⇌ H2O + trans-2-Enoyl-OPC8-CoA  (cytosol)
   Genes: HFBJIN_01720 or HFBJIN_10555 or HFBJIN_23100

59. rxn07683 (rxn07683_c0), EC 4.2.1.74
   3-Hydroxy-OPC6-CoA ⇌ H2O + trans-2-Enoyl-OPC6-CoA  (cytosol)
   Genes: HFBJIN_01720 or HFBJIN_10555 or HFBJIN_23100

60. rxn07687 (rxn07687_c0), EC 4.2.1.74
   3-Hydroxy-OPC4-CoA ⇌ H2O + trans-2-Enoyl-OPC4-CoA  (cytosol)
   Genes: HFBJIN_01720 or HFBJIN_10555 or HFBJIN_23100

61. 3-hydroxy-5-methylhex-4-enoyl-CoA hydro-lyase (rxn07882_c0), EC 4.2.1.17
   H2O + (2E)-5-Methylhexa-2,4-dienoyl-CoA ⇌ 3-Hydroxy-5-methylhex-4-enoyl-CoA  (cytosol)
   Genes: HFBJIN_01720 or HFBJIN_10555 or HFBJIN_23100

62. 3-hydroxy-5-methylhex-4-enoyl-CoA:NAD+ oxidoreductase (rxn07883_c0), EC 1.1.1.35
   NAD + 3-Hydroxy-5-methylhex-4-enoyl-CoA ⇌ H+ + NADH + 5-Methyl-3-oxo-4-hexenoyl-CoA  (cytosol)
   Genes: HFBJIN_01740 or HFBJIN_19555

63. 3-hydroxyacyl-CoA dehydratase (3-hydroxyoctadecanoyl-CoA) (rxn08413_c0), EC 4.2.1.17
   (S)-3-Hydroxyoctadecanoyl-CoA ⇌ H2O + (2E)-Octadecenoyl-CoA  (cytosol)
   Genes: HFBJIN_01720 or HFBJIN_10555 or HFBJIN_23100

64. 3-hydroxyacyl-CoA dehydrogenase (3-oxooctadecanoyl-CoA) (rxn08700_c0), EC 1.1.1.35
   NAD + (S)-3-Hydroxyoctadecanoyl-CoA → H+ + NADH + 3-Oxostearoyl-CoA  (cytosol)
   Genes: HFBJIN_01740 or HFBJIN_19555

65. 3-ketoacyl-CoA thiolase (rxn08767_c0), EC 2.3.1.9, 2.3.1.16
   CoA + 3-Oxostearoyl-CoA → H+ + Acetyl-CoA + Palmitoyl-CoA  (cytosol)
   Genes: HFBJIN_02335 or HFBJIN_18645

66. 3-Hydroxy-2-methylpropanoate:NAD+ oxidoreductase (rxn15510_c0), EC 1.1.1.35
   NAD + (2R)-3-hydroxy-2-methylpropanoate ⇌ H+ + NADH + (2S)-2-methyl-3-oxopropanoate  (cytosol)
   Genes: HFBJIN_01740 or HFBJIN_19555

Genes: HFBJIN_02335, HFBJIN_18645, HFBJIN_01725, HFBJIN_10560, HFBJIN_14920, HFBJIN_23090, HFBJIN_26130, HFBJIN_10905, HFBJIN_01740, HFBJIN_19555, HFBJIN_01720, HFBJIN_10555, HFBJIN_23100, HFBJIN_05825